One subsystem of simpleRev_recon3 (sysbiolux/ISB705MetabolicNetworkModeling), a genome-scale metabolic model of Homo sapiens: 152 reactions and 126 genes.

1. R Group Phosphotase 1, EC 3.1.6.8
   ATP + CoA + R Total => AMP + Diphosphate + R Total Coenzyme A  (cytosol)

2. R Group Phosphotase 2
   ATP + CoA + R Total 2 Position => AMP + Diphosphate + R Total 2 Coenzyme A  (cytosol)

3. R Group Phosphotase 3
   ATP + CoA + R Total 3 Position => AMP + Diphosphate + R Total 3 Coenzyme A  (cytosol)

4. Catalase A, Peroxisomal, EC 1.11.1.6
   2 Hydrogen Peroxide => Oxygen + 2 H2O  (peroxisome)
   Genes: CAT
   Evidence: PMID 18634816, 18634817

5. Decaprenyl Synthase, EC 2.5.1.91
   7 Isopentenyl Diphosphate + Farnesyl Diphosphate => 7 Diphosphate + All Trans Decaprenyl Diphosphate  (cytosol)
   Evidence: PMID 16262699, 10586494
   Note: by analogy to other dimethyl transferase rxns. See PMID: 10586494, human interemidate (from C15 ->C50) not explicitly determined yet, however it is known to occur since this pathway is essential in Q10 synthesis. For human metabolism: may be associated w/ GeneID: 23590 TPRT - recheck lit in future IT and NJ

6. Carboxylic Acid Dissociation, EC 4.2.1.1
   H2O + CO2 => H+ + Bicarbonate  (mitochondrion)
   Genes: CA5A or CA5B
   Evidence: PMID 10677517

7. Inorganic Triphosphatase, EC 3.6.1.25
   H2O + Triphosphate => H+ + Orthophosphate + Diphosphate  (cytosol)
   Evidence: PMID 14802382

8. Inorganic Diphosphatase, Endoplasmic Reticulum, EC 3.6.1.1
   H2O + Diphosphate => H+ + 2 Orthophosphate  (endoplasmic reticulum)
   Genes: G6PC1 or G6PC3 or G6PC2

9. Inorganic Diphosphatase, Nuclear, EC 3.6.1.1
   H2O + Diphosphate => H+ + 2 Orthophosphate  (nucleus)

10. Peroxidase (Multiple Substrates), EC 1.11.1.7
   Hydrogen Peroxide + Methanol => 2 H2O + Formaldehyde  (cytosol)
   Genes: EPX or PRDX6
   Evidence: PMID 10464338
   Note: RS/TV (6/3/05) Peroxidases can act on a variety of substrates which are oxidized, not just methanol.

11. S- (Hydroxymethyl)Glutathione Synthase, EC 4.4.1.22
   Reduced Glutathione + Formaldehyde <=> Hydroxymethylglutathione  (cytosol)

12. S- (Hydroxymethyl)Glutathione Dehydrogenase, EC 1.1.1.284
   NAD+ + Hydroxymethylglutathione <=> H+ + NADH + S-Formylglutathionate  (cytosol)
   Genes: ADH5
   Evidence: PMID 18288723

13. Fldact, EC 3.2.1.18
   Formaldehyde + 5,6,7,8-Tetrahydrofolate => H2O + 5,10-Methylenetetrahydrofolate  (cytosol)
   Evidence: PMID 22041191
   Note: taken from adipocyte model

14. Alcohol Dehydrogenase (Methanol), EC 1.1.1.1
   NAD+ + Methanol <=> H+ + NADH + Formaldehyde  (cytosol)
   Genes: ADH1A or ADH7 or ADH6 or (ADH1B and ADH1A) or (ADH1B and ADH1C) or ADH5 or ADH4 or (ADH1C and ADH1A) or ADH1B or ADHFE1 or PTGR3 or ADH1C or PTGR3
   Evidence: PMID 11128434, 11762128, 12592711, 9806434

15. Peroxidase (Multiple Substrates), EC 1.11.1.7
   Hydrogen Peroxide + Methanol => 2 H2O + Formaldehyde  (lysosome)
   Genes: MPO
   Evidence: PMID 10777476, 14972011
   Note: RS/TV (6/3/05) Peroxidases can act on a variety of substrates which are oxidized, not just methanol.

16. Thioredoxin (Ubiquinone 10) Reductase (NADPH), EC 1.8.1.9
   H+ + NADPH + Ubiquinone-10 => NADP+ + Ubiquinol-10  (cytosol)
   Genes: TXNRD1 or TXNRD1 or TXNRD1 or TXNRD1
   Evidence: PMID 12435734, 8577704, 8999974
   Note: Xia et al, 2003, JBC, 2141-2146

17. Thioredoxin (Ubiquinone 10) Reductase (NADH), EC 1.8.1.9
   H+ + NADH + Ubiquinone-10 => NAD+ + Ubiquinol-10  (cytosol)
   Genes: TXNRD1 or TXNRD1 or TXNRD1 or TXNRD1
   Evidence: PMID 12435734, 8577704, 8999974
   Note: Xia et al, 2003, JBC, 2141-2146

18. Fe (II):Oxygen Oxidoreductase, EC 1.16.3.1
   4 H+ + 4 Iron (Fe2+) + Oxygen => 2 H2O + 4 Iron (Fe3+)  (extracellular space)
   Genes: CP or (FTL and FTH1 and CP) or (FTMT)
   Evidence: PMID 16405854, 2154449, 9162052, 9722559

19. Acetate:Coa Ligase (AMP-Forming), EC 6.2.1.1
   H+ + ATP + Acetate => Diphosphate + Acetyl Adenylate  (cytosol)
   Genes: ACSS2 or ACSS1
   Evidence: PMID 10843999, 14086739, 238571, 2901103

20. Acetyl Adenylate:Coa Ligase (AMP-Forming), EC 6.2.1.1
   CoA + Acetyl Adenylate => H+ + Acetyl Coenzyme A + AMP  (cytosol)
   Genes: ACSS2 or ACSS1
   Evidence: PMID 10843999, 14086739, 238571, 2901103

21. Succinyl Coenzyme A:Glycine C-Succinyl-Transferase (Decarboxylating), EC 2.3.1.37
   Glycine + Succinyl Coenzyme A <=> CoA + 2-Amino-3-Oxoadipate  (mitochondrion)
   Genes: ALAS1 or ALAS2
   Evidence: PMID 7592562

22. Succinyl Coenzyme A:Glycine C-Succinyl-Transferase (Decarboxylating), EC 2.3.1.37
   H+ + 2-Amino-3-Oxoadipate <=> CO2 + 5-Amino-4-Oxopentanoate  (mitochondrion)
   Genes: ALAS1 or ALAS2
   Evidence: PMID 7592562

23. Glycerone Phosphate Phosphohydrolase (Alkaline Optimum), EC 3.1.3.1
   H2O + Dihydroxyacetone Phosphate <=> Orthophosphate + Glycerone  (extracellular space)
   Genes: ALPL
   Evidence: PMID 1730777, 3042787

24. Glycerol:NADP+ Oxidoreductase, EC 1.1.1.72
   NADP+ + Glycerol => H+ + NADPH + D-Glyceraldehyde  (mitochondrion)
   Genes: AKR1B1 or AKR1A1
   Evidence: PMID 11716357, 6753936, 6815419, 8916913, 9693960

25. D-Glyceraldehyde:NAD+ Oxidoreductase, EC 1.2.1.3
   H2O + NAD+ + D-Glyceraldehyde => 2 H+ + NADH + D-Glycerate  (mitochondrion)
   Genes: ALDH3A2 or ALDH2 or ALDH1B1 or ALDH9A1 or ALDH7A1
   Evidence: PMID 12705826, 170276, 6189823, 6285247, 8155713

26. ATP:(R)-Glycerate 3-Phosphotransferase, EC 2.7.1.31
   ATP + D-Glycerate => H+ + ADP + 3-Phospho-D-Glycerate  (mitochondrion)
   Genes: GLYCTK
   Evidence: PMID 16753811, 216417, 2537226, 6252205

27. Citrate Hydro-Lyase, EC 4.2.1.4
   Citrate <=> H2O + Cis-Aconitate  (mitochondrion)
   Genes: ACO2 or ACO1
   Evidence: PMID 15263083, 16511074

28. Propanoate:Coa Ligase (AMP-Forming), EC 2.7.7.12
   H+ + ATP + Propionate => Diphosphate + Propinol Adenylate  (mitochondrion)
   Genes: ACSS3 or ACSS2 or ACSS1
   Evidence: PMID 10843999, 1924964, 2009071, 2884217, 7341659

29. Propinol Adenylate:Coa Ligase (AMP-Forming), EC 6.2.1.17
   CoA + Propinol Adenylate => H+ + Propanoyl Coenzyme A + AMP  (mitochondrion)
   Genes: ACSS3 or ACSS2 or ACSS1
   Evidence: PMID 10843999, 1924964, 2009071, 2884217, 7341659

30. Lactose 6-Phosphate Galactohydrolase, EC 3.2.1.23
   H2O + Lactose-6P => Orthophosphate + Lactose  (extracellular space)
   Genes: GLB1
   Evidence: PMID 3109378

31. Pyruvate:[Dihydrolipoyllysine-Residue Acetyltransferase]-Lipoyllysine 2-Oxidoreductase (Decarboxylating, Acceptor-Acetylating), EC 1.2.4.1
   H+ + Pyruvate + Lipoamide => CO2 + S-Acetyldihydrolipoamide  (mitochondrion)
   Genes: (PDHA1 and PDHB) or PDHA2
   Evidence: PMID 18032470, 2323578, 2748588

32. Acetyl Coenzyme A:Enzyme N6- (Dihydrolipoyl)Lysine S-Acetyltransferase, EC 2.3.1.12
   CoA + S-Acetyldihydrolipoamide => Acetyl Coenzyme A + Dihydrolipoamide  (mitochondrion)
   Genes: DLAT
   Evidence: PMID 12108679, 14741190

33. 3-Methyl-2-Oxobutanoate:[Dihydrolipoyllysine-Residue (2-Methylpropanoyl)Transferase] Lipoyllysine 2-Oxidoreductase (Decarboxylating, Acceptor-2-Methylpropanoylating), EC 1.2.4.4
   H+ + 3-Methyl-2-Oxobutanoate + Lipoamide => CO2 + S-(2-Methylpropanoyl)-Dihydrolipoamide  (mitochondrion)
   Genes: BCKDHA and BCKDHB and TMEM91
   Evidence: PMID 11839747, 12387880, 15576032

34. 4-Methyl-2-Oxopentanoate:[Dihydrolipoyllysine-Residue (2-Methylpropanoyl)Transferase] Lipoyllysine 2-Oxidoreductase (Decarboxylating, Acceptor-2-Methylpropanoylating), EC 1.2.4.4
   H+ + 4-Methyl-2-Oxopentanoate + Lipoamide => CO2 + S-(3-Methylbutanoyl)-Dihydrolipoamide  (mitochondrion)
   Genes: BCKDHA and BCKDHB and TMEM91
   Evidence: PMID 11839747, 12387880, 15576032

35. 3-Methylbutanoyl Coenzyme A:Enzyme N6- (Dihydrolipoyl)Lysine S- (3-Methylbutanoyl)Transferase Valine, Leucine And Isoleucine Degradation, EC 2.3.1.168
   CoA + S-(3-Methylbutanoyl)-Dihydrolipoamide => Isovaleryl Coenzyme A + Dihydrolipoamide  (mitochondrion)
   Genes: DBT
   Evidence: PMID 1943690

36. Isomaltose 6-Alpha-D-Glucanohydrolase, EC 3.2.1.10
   H2O + Isomaltose, Brachiose <=> 2 D-Glucose  (extracellular space)
   Genes: SI
   Evidence: PMID 17194452

37. ATP:Sedoheptulose 7-Phosphate 1-Phosphotransferase, EC 2.7.1.11
   ATP + Sedoheptulose 7-Phosphate <=> H+ + ADP + Sedoheptulose 1,7-Bisphosphate  (cytosol)
   Genes: PFKL
   Evidence: PMID 4084320, 4272358

38. Sedoheptulose 1, 7-Bisphosphate D-Glyceraldehyde-3-Phosphate-Lyase Carbon Fixation, EC 4.1.2.13
   Sedoheptulose 1,7-Bisphosphate <=> Dihydroxyacetone Phosphate + D-Erythrose 4-Phosphate  (cytosol)
   Genes: ALDOC or ALDOB or ALDOA
   Evidence: PMID 10214945, 2198022, 4052378, 4084320, 6952783

39. UTP:Sedoheptulose 7-Phosphate 1-Phosphotransferase, EC 2.7.1.11
   Uridine-5'-TrIphosphate + Sedoheptulose 7-Phosphate <=> H+ + Uridine Diphosphate + Sedoheptulose 1,7-Bisphosphate  (cytosol)
   Genes: PFKL
   Evidence: PMID 11945275

40. Isocitrate:NADP+ Oxidoreductase (Decarboxylating), EC 1.1.1.42
   NADP+ + Isocitric Acid => H+ + NADPH + Oxalosuccinate  (mitochondrion)
   Genes: IDH1 or IDH2
   Evidence: PMID 10521434, 16489927, 9866202

41. Oxalosuccinate:NADP+ Oxidoreductase (Decarboxylating), EC 1.1.1.42
   H+ + Oxalosuccinate => 2-Oxoglutarate + CO2  (mitochondrion)
   Genes: (IDH3G and IDH3B and IDH3A) or IDH1 or IDH2
   Evidence: PMID 16489927, 9866202

42. Ec:1.1.1.42
   NAD+ + Isocitric Acid <=> H+ + NADH + Oxalosuccinate  (mitochondrion)
   Genes: (IDH3G and IDH3B and IDH3A) or IDH1 or IDH2
   Evidence: PMID 10521434, 16489927, 18484410, 9866202

43. Isocitrate:NADP+ Oxidoreductase (Decarboxylating), EC 1.1.1.42
   NADP+ + Isocitric Acid => H+ + NADPH + Oxalosuccinate  (peroxisome)
   Genes: IDH1 or IDH2
   Evidence: PMID 10521434, 16489927, 9866202

44. Oxalosuccinate:NADP+ Oxidoreductase (Decarboxylating), EC 1.1.1.42
   H+ + Oxalosuccinate => 2-Oxoglutarate + CO2  (peroxisome)
   Genes: IDH1 or IDH2
   Evidence: PMID 16489927, 9866202

45. Isocitrate Hydro-Lyase, EC 4.2.1.3
   Isocitric Acid => H2O + Cis-Aconitate  (mitochondrion)
   Genes: ACO2 or ACO1
   Evidence: PMID 15263083, 16511074

46. 2-Oxoadipate:Lipoamde 2-Oxidoreductase (Decarboxylating And Acceptor-Succinylating) Lysine Degradation, EC 1.2.4.2
   H+ + 2-Oxoadipate + Lipoamide => CO2 + S-Glutaryldihydrolipoamide  (mitochondrion)
   Genes: OGDH
   Evidence: PMID 10676873

47. Glutaryl Coenzyme A:Dihydrolipoamide S-Succinyltransferase Lysine Degradation, EC 2.3.1.61
   CoA + S-Glutaryldihydrolipoamide => Glutaryl Coenzyme A + Dihydrolipoamide  (mitochondrion)
   Genes: DLST
   Evidence: PMID 9620315

48. Phenylacetaldehyde:NAD+ Oxidoreductase Phenylalanine Metabolism Styrene Degradation, EC 1.2.1.5
   H2O + NAD+ + Phenylacetaldehyde => 2 H+ + NADH + Phenylacetate  (mitochondrion)
   Genes: ALDH3B1 or ALDH3A1 or ALDH3B2 or ALDH1A3
   Evidence: PMID 15230339

49. Aldehyde:NADP+ Oxidoreductase Phenylalanine Metabolism, EC 1.2.1.5
   H2O + NADP+ + Phenylacetaldehyde => 2 H+ + NADPH + Phenylacetate  (mitochondrion)
   Genes: ALDH3B1 or ALDH3A1 or ALDH3B2 or ALDH1A3
   Evidence: PMID 17379813, 18621017

50. Gentisate Aldehyde:NAD+ Oxidoreductase Tyrosine Metabolism, EC 1.2.1.29
   H2O + NAD+ + Gentisate Aldehyde => 2 H+ + NADH + 2,5-Dihydroxybenzoate  (cytosol)
   Evidence: PMID 11569919, 16143537

51. 4-Nitrophenyl Phosphate Phosphohydrolase Gamma-Hexachlorocyclohexane Degradation, EC 3.1.3.41
   H2O + 4-Nitrophenyl-Phosphate <=> 4-Nitrophenolate + Orthophosphate  (extracellular space)
   Genes: ALPL
   Evidence: PMID 11797369, 1730777, 388794

52. CTP:D-Tagatose 6-Phosphate 1-Phosphotransferase, EC 2.7.1.11
   Cytidine-5'-Triphosphate + D-Tagatofuranose 6-Phosphate <=> H+ + Cytidine-5'-DIphosphate + D-Tagatofuranose 1,6-Bisphosphate  (cytosol)
   Genes: PFKL
   Evidence: PMID 131802, 1810251, 193556, 2987258, 6091737

53. ITP:D-Tagatose 6-Phosphate 1-Phosphotransferase, EC 2.7.1.11
   Iinosine-5'-Triphosphate + D-Tagatofuranose 6-Phosphate <=> H+ + Inosine-5'-Diphosphate + D-Tagatofuranose 1,6-Bisphosphate  (cytosol)
   Genes: PFKL
   Evidence: PMID 131802, 1810251

54. Galactosylglycerol Galactohydrolase, EC 3.2.1.23
   H2O + Galactosylglycerol <=> D-Galactose + Glycerol  (extracellular space)
   Genes: GLA
   Evidence: PMID 3569296

55. (S)-Methylmalonate Semialdehyde:NAD+ Oxidoreductase Valine, Leucine And Isoleucine Degradation, EC 1.2.1.3
   2 H+ + NADH + Methylmalonate => H2O + NAD+ + 2-Methyl-3-Oxopropanoate  (cytosol)
   Genes: ALDH3A2 or ALDH2 or ALDH1B1 or ALDH9A1 or ALDH7A1
   Evidence: PMID 10947204, 10989432, 1527093, 16683190, 8120000, 8155713, 8634152, 9787093

56. (5-Glutamyl)-Peptide:Amino-Acid 5-Glutamyltransferase Cyanoamino Acid Metabolism, EC 2.3.2.2
   H+ + L-Glutamate + L-3-Cyanoalanine => H2O + Gamma-Glutamyl-Beta-Cyanoalanine  (extracellular space)
   Genes: (GGT5 or GGT1 or GGTLC1 or GGT2P or LOC102724197 or GGT7 or GGT6) or ((GGT5 or GGT1 or GGTLC1 or GGT2P or LOC102724197 or GGT7 or GGT6) and GGTLC2)
   Evidence: PMID 1968061

57. (5-Glutamyl)-Peptide:Amino-Acid 5-Glutamyltransferase Cyanoamino Acid Metabolism, EC 2.3.2.2
   2 H+ + L-Glutamate + L-3-Cyanoalanine => H2O + Gamma-Glutamyl-3-Aminopropiononitrile + CO2  (extracellular space)
   Genes: (GGT5 or GGT1 or GGTLC1 or GGT2P or LOC102724197 or GGT7 or GGT6) or ((GGT5 or GGT1 or GGTLC1 or GGT2P or LOC102724197 or GGT7 or GGT6) and GGTLC2)
   Evidence: PMID 1968061

58. (S)-3-Methyl-2-Oxopentanoate:[Dihydrolipoyllysine-Residue (2-Methylpropanoyl)Transferase] Lipoyllysine 2-Oxidoreductase (Decarboxylating, Acceptor-2-Methylpropanoylating), EC 1.2.4.4
   H+ + 3-Methyl-2-Oxopentanoate + Lipoamide => CO2 + S-(2-Methylbutanoyl)-Dihydrolipoamide  (mitochondrion)
   Genes: BCKDHA and BCKDHB and TMEM91
   Evidence: PMID 11839747, 12387880, 15576032

59. (S)-2-Methylbutanoyl Coenzyme A:Enzyme N6- (Dihydrolipoyl)Lysine S- (2-Methylbutanoyl)Transferase Valine, Leucine And Isoleucine Degradation, EC 2.3.1.168
   CoA + S-(2-Methylbutanoyl)-Dihydrolipoamide => 2-Methylbutanoyl Coenzyme A + Dihydrolipoamide  (mitochondrion)
   Genes: DBT
   Evidence: PMID 1943690

60. 2-Amino-4-Hydroxy-6- (Erythro-1, 2, 3-Trihydroxypropyl) Dihydropteridine Triphosphate Phosphohydrolase (Alkaline Optimum), EC 3.1.3.1
   3 H2O + 7,8-Dihydroneopterin 3-Triphosphate <=> 2 H+ + 3 Orthophosphate + Dihydroneopterin  (extracellular space)
   Genes: ALPL
   Evidence: PMID 1730777

61. (S)-3-Hydroxyhexadecanoyl Coenzyme A Hydro-Lyase, EC 4.2.1.17
   H2O + Trans-Hexadec-2-Enoyl Coenzyme A => 3S-Hydroxyhexadecanoyl Coenzyme A  (mitochondrion)
   Genes: HADHA and EHHADH and ECHS1
   Evidence: PMID 8012501, 8188243

62. 3-Ketolactose Galactohydrolase, EC 3.2.1.23
   H2O + 3-Ketolactose => D-Glucose + 3-Keto-Beta-D-Galactose  (extracellular space)
   Genes: GLB1
   Evidence: PMID 3109378

63. Uroporphyrinogen I Carboxy-Lyase, EC 4.1.1.37
   4 H+ + Uroporphyrinogeni <=> Coproporphyrinogen I + 4 CO2  (extracellular space)
   Genes: UROD
   Evidence: PMID 17360334

64. 3-Hydroxy-2-Methylpropanoyl Coenzyme A Hydrolase, EC 3.1.2.4
   H2O + 3-Hydroxyisobutyryl Coenzyme A => H+ + CoA + 3-Hydroxy-2-Methylpropanoate  (mitochondrion)
   Genes: HIBCH
   Evidence: PMID 11580916, 8188708

65. Spontaneous Reaction, EC 1.5.1.20
   H2O + Thiosulfate => 2 H+ + Sulfate + Hydrosulfide  (cytosol)
   Evidence: PMID 1119805, 2383427

66. Citrate Oxaloacetate-Lyase ( (Pro-3S)-Ch2Coo- ->Acetate), EC 4.1.3.6
   Citrate => Acetate + Oxaloacetate  (mitochondrion)
   Evidence: PMID 11741334

67. Methylsterol Monooxygenase, EC 1.14.13.72
   2 Oxygen + H+ + NADPH + 14-Demethyllanosterol => 2 H2O + NADP+ + 4Alpha-Methylzymosterol-4-Carboxylate  (endoplasmic reticulum)
   Evidence: PMID 14653780, 6299366, 7430141

68. Hydroxysteroid (17-Beta) Dehydrogenase 7, EC 1.1.1.270
   3 H+ + NADP+ + 3-Keto-4-Methylzymosterol => NADPH + 4Alpha-Methylzymosterol  (endoplasmic reticulum)
   Genes: HSD17B7
   Evidence: PMID 10544267, 12732193, 12829805

69. Amylo-1, 6-Glucosidase, 4-Alpha-Glucanotransferase, EC 3.2.1.33
   D-Glucose + Glycogen, Structure 3 (Glycogenin-7[1,4-Glc]) => H2O + Glycogenin-G7G1  (cytosol)
   Genes: AGL
   Evidence: PMID 12133002, 4475632, 5810070

70. Amylo-1, 6-Glucosidase, 4-Alpha-Glucanotransferase, EC 2.4.1.25
   Glycogenin-G7G1 => Phosphorylase-Limit Dextrin (Glycogenin-1,6{4[1,4-Glc], 4[1,4-Glc]})  (cytosol)
   Genes: AGL
   Evidence: PMID 12133002, 4475632, 5810070

71. D-Galactosyl-N-Acetyl-D-Galactosaminyl- (N-Acetylneuraminyl)-D- Galactosyl-D-Glucosylceramide Galactohydrolase, EC 3.2.1.23
   H2O + Gm1-Pool => D-Galactose + Gm2-Pool  (extracellular space)
   Genes: GLB1
   Evidence: PMID 12133002, 4475632, 5810070

72. Acyl-CoA Oxidase, EC 1.3.3.6
   Butanoyl Coenzyme A + Ubiquinone-10 => Crotonoyl Coenzyme A + Ubiquinol-10  (mitochondrion)
   Genes: ACOX3 or ACOX1
   Evidence: PMID 17603022, 1774065, 3597357, 6240978, 7876265

73. Alcohol Dehydrogenase (NADP+), EC 1.1.1.2
   NADP+ + L-Gulonate <=> H+ + NADPH + D-Glucuronate  (cytosol)
   Genes: AKR1A1
   Evidence: PMID 1748675

74. RE0936
   H2O + Beta-Casomorphin <=> L-Isoleucine + Beta-Casomorphin (1-6)  (extracellular space)
   Genes: ACE2
   Evidence: PMID 10969042, 11815627

75. RE0937, EC 3.1.6.2
   H2O + Neocasomorphin <=> L-Isoleucine + Neocasomorphin (1-5)  (extracellular space)
   Genes: ACE2
   Evidence: PMID 10969042, 11815627

76. RE0938
   H2O + Apelin-13 <=> L-Phenylalanine + Apelin (1-12)  (extracellular space)
   Genes: ACE2
   Evidence: PMID 10969042, 11384769, 11815627

77. Chymase, EC 3.4.21.39
   2 H2O + Kinetensin <=> L-Leucine + L-Phenylalanine + Kinetensin 1-7  (extracellular space)
   Genes: CMA1
   Evidence: PMID 1800960

78. Carboxypeptidase A, EC 3.4.17.1
   H2O + Kinetensin <=> L-Leucine + Kinetensin 1-8  (extracellular space)
   Genes: CPA1 or CPA2 or CPA6 or CPA5
   Evidence: PMID 1800960

79. Carboxypeptidase A, EC 3.4.17.1
   H2O + Neuromedin N <=> L-Leucine + Neuromedin N (1-4)  (extracellular space)
   Genes: CPA1 or CPA2 or CPA6 or CPA5
   Evidence: PMID 1309362

80. Tryptase, EC 3.4.21.59
   2 H2O + Kinetensin <=> L-Leucine + Kinetensin 1-3 + Kinetensin 4-8  (extracellular space)
   Genes: TPSAB1 or TPSB2 or TPSD1
   Evidence: PMID 1800960

81. Peroxidase, EC 1.11.1.7
   3 Hydrogen Peroxide + 2 Cyanosulfurous Acid Anion => 6 H+ + 2 H2O + 2 Sulfite + 2 Cyanate  (extracellular space)
   Genes: LPO
   Evidence: PMID 11013238

82. Thiosulfate Sulfurtransferase, EC 2.8.1.1
   Hydrogen Cyanide + Thiosulfate => H+ + Sulfite + Thiocyanate  (mitochondrion)
   Genes: TST
   Evidence: PMID 1953758, 9070219

83. 2',3'-Cyclic-Nucleotide 3'-Phosphodiesterase, EC 3.1.4.37
   H2O + 2,3-Cyclic Uridine-5'-Monophosphate <=> H+ + 3-Uridine-5'-Monophosphate  (extracellular space)
   Genes: CNP
   Evidence: PMID 12225906

84. Catechol O-Methyltransferase, EC 2.1.1.6
   S-Adenosyl-L-Methionine + N-Benzoylglycinate => H+ + S-Adenosyl-L-Homocysteine + O-Methylhippurate  (cytosol)
   Evidence: PMID 4436409

85. 3Alpha-Hydroxysteroid 3-Dehydrogenase (Si-Specific), EC 1.1.1.50
   H+ + NADH + 5Alpha-Pregnane-3,20-Dione => NAD+ + Allopregnanolone  (cytosol)
   Evidence: PMID 12416991

86. Steroid 21-Monooxygenase, EC 1.14.99.10
   Oxygen + H+ + NADH + Allopregnanolone => H2O + NAD+ + 21-Hydroxyallopregnanolone  (cytosol)
   Evidence: PMID 12376740

87. Peptidyl-Dipeptidase A, EC 3.4.15.1
   H2O + N-Acetyl-Seryl-Aspartyl-Lysyl-Proline <=> N-Acetyl-Seryl-Aspartate + Lysyl-Proline  (extracellular space)
   Genes: ACE or ACE2
   Evidence: PMID 11244003

88. Peroxidase, EC 1.11.1.7
   H+ + Hypochlorous Acid + Nitrite <=> H2O + Nitryl Chloride  (extracellular space)
   Genes: LPO
   Evidence: PMID 9450756

89. NADPH:Quinone Reductase, EC 1.6.5.5
   H+ + NADPH + Dopaminochrome <=> NADP+ + Leukoaminochrome  (cytosol)
   Evidence: PMID 9164836

90. Beta-Glucuronidase, EC 3.2.1.31
   H2O + Gama-Cehc-Glucuronide <=> H+ + D-Glucuronate + Gama-Carboxyethyl-Hydroxychroman  (extracellular space)
   Genes: KL
   Evidence: PMID 10191290

91. Beta-Glucuronidase, EC 3.2.1.31
   H2O + Alpha-Cehc-Glucuronide <=> H+ + D-Glucuronate + 3'-Carboxy-Alpha-Chromanol  (extracellular space)
   Genes: KL
   Evidence: PMID 10191290, 10690708, 11087858, 11818531

92. P-Cresol Sulfate Formation from P-Cresol
   3'-Phosphoadenylyl Sulfate + P-Cresol => Adenosine 3,5-Bismonophosphate + P-Cresol Sulfate  (cytosol)
   Genes: SULT1A1
   Evidence: PMID 19667173, 22306194
   Note: AH: p-cresol sulfate is a common mammalian-microbial co-metabolite that is formed from microbiota-derived p-cresol. Carried out by the same human cytosolic sulfotransferase SULT1A1 (gene ID 6817) that works on acetaminophen (also in hepatocytes).

93. Band Membrane Protein-Methyltransferase
   S-Adenosyl-L-Methionine + Band Membrane Protein (Universal, Erythrocyte --> 2.1,3,4.1) => H+ + S-Adenosyl-L-Homocysteine + Band Membrane Protein (Methylated, Universal, Erythrocyte -> 2.1,3,4.1)  (cytosol)
   Evidence: PMID 21749716
   Note: taken from RBC model

94. Carboxylic Acid Dissociation, EC 4.2.1.1
   H2O + CO2 <=> H+ + Bicarbonate  (cytosol)
   Genes: CA3 or CA12 or CA13 or CA4 or CA7 or CA14 or CA7 or CA12 or CA1 or CA9 or CA2 or CA6
   Evidence: PMID 11101628, 11172051, 11676494, 14600151, 7574487

95. Propanoate:Coa Ligase (AMP-Forming) Ec:6.2.1.1 Ec:6.2.1.17, EC 1.5.1.3
   H+ + ATP + Propionate => Diphosphate + Propinol Adenylate  (cytosol)
   Genes: ACSS3 or ACSS2 or ACSS1
   Evidence: PMID 10843999, 1924964, 2009071, 2884217, 7341659

96. Propinol Adenylate:Coa Ligase (AMP-Forming) Ec:6.2.1.17 Ec:6.2.1.1
   CoA + Propinol Adenylate => H+ + AMP + Propanoyl Coenzyme A  (cytosol)
   Genes: ACSS3 or ACSS2 or ACSS1
   Evidence: PMID 10843999, 1924964, 2009071, 2884217, 7341659

97. Isocitrate:NADP+ Oxidoreductase (Decarboxylating) Ec:1.1.1.42
   NADP+ + Isocitric Acid => H+ + NADPH + Oxalosuccinate  (cytosol)
   Genes: IDH1 or IDH2
   Evidence: PMID 10521434, 16489927, 9866202

98. Oxalosuccinate:NADP+ Oxidoreductase (Decarboxylating) Ec:1.1.1.42
   H+ + Oxalosuccinate => 2-Oxoglutarate + CO2  (cytosol)
   Genes: IDH1
   Evidence: PMID 16489927, 9866202

99. Oxaloacetate Decarboxylase, EC 1.1.1.38, 1.1.1.40, 4.1.1.3
   H+ + Oxaloacetate => Pyruvate + CO2  (cytosol)

100. D-Glyceraldehyde:NAD+ Oxidoreductase Ec:1.2.1.3
   H2O + NAD+ + D-Glyceraldehyde <=> 2 H+ + NADH + D-Glycerate  (cytosol)
   Genes: ALDH3A2 or ALDH2 or ALDH1B1 or ALDH9A1 or ALDH7A1
   Evidence: PMID 12705826, 170276, 6189823, 6285247, 8155713

101. ATP:(R)-Glycerate 3-Phosphotransferase Ec:2.7.1.31
   ATP + D-Glycerate => H+ + ADP + 3-Phospho-D-Glycerate  (cytosol)
   Genes: GLYCTK
   Evidence: PMID 16753811, 216417, 2537226, 6252205

102. Transport of De-Fuc Form of Pa6, Lysosomal
   De-Fuc Form Of Pa6 (Wo Peptide Linkage) [cytosol] <=> De-Fuc Form Of Pa6 (Wo Peptide Linkage) [lysosome]

103. HMR 5409, EC 3.1.1.13
   Carbonic Acid => H+ + Bicarbonate  (extracellular space)

104. Carbonic Acid Hydro-Lyase, EC 4.2.1.1
   H+ + Bicarbonate <=> H2O + CO2  (extracellular space)
   Genes: CA12 or CA2 or CA9 or CA14 or CA6 or CA1 or CA4 or CA7 or CA8 or CA13
   Evidence: PMID 10938543, 11493685, 12713833, 12747791, 14640555, 17259996, 17504134, 17826101, 7011879, 7672338

105. Carboxylesterase, EC 3.1.1.1, 3.1.1.84, 3.1.1.56
   H2O + Cocaine => H+ + Benzoate + Ecgoninium Methyl Ester  (cytosol)
   Genes: CES5A or CES3 or CES2 or CES1
   KEGG R06728

106. HMR 9561
   H2O + Retinyl Palmitate => Hexadecanoate (N-C16:0) + Retinol  (extracellular space)
   Genes: CLPS
   Evidence: PMID 10769148, 8017323

107. GTP:5-Hydroxy-L-Lysine O-Phosphotransferase, EC 2.7.1.81
   GTP + Erythro-5-Hydroxy-L-Lysine => GDP + 5-Phosphonooxy-L-Lysine  (cytosol)
   Genes: HYKK
   KEGG R03378

108. 5-Phosphonooxy-L-Lysine Phospho-Lyase, EC 4.2.3.134
   H2O + 5-Phosphonooxy-L-Lysine => Ammonium + Orthophosphate + L-Allysine  (cytosol)
   Genes: PHYKPL
   KEGG R10270

109. NADH:Ferricytochrome-B5 Oxidoreductase, EC 1.6.2.2
   NADH + 2 Ferricytochrome B5 => H+ + NAD+ + 2 Ferrocytochrome B5  (cytosol)
   Genes: CYB5R3 or CYB5R1 or CYB5R2
   Evidence: PMID 2500149, 6841358, 7294831, 8143727

110. Steroyl Coenzyme A, Hydrogen-Donor:Oxygen Oxidoreductase Polyunsaturated Fatty Acid Biosynthesis, EC 1.14.19.1
   Oxygen + 2 H+ + Palmitoyl Coenzyme A (N-C16:0 Coenzyme A) + 2 Ferrocytochrome B5 => 2 H2O + Palmitoleyl Coenzyme A + 2 Ferricytochrome B5  (cytosol)
   Genes: SCD or SCD5
   Evidence: PMID 15907797, 17530838, 18286258

111. Steroyl Coenzyme A, Hydrogen-Donor:Oxygen Oxidoreductase Polyunsaturated Fatty Acid Biosynthesis, EC 1.14.19.1
   Oxygen + 2 H+ + Stearoyl Coenzyme A (N-C18:0 Coenzyme A) + 2 Ferrocytochrome B5 => 2 H2O + Octadecenoyl Coenzyme A (N-C18:1 Coenzyme A) + 2 Ferricytochrome B5  (cytosol)
   Genes: SCD or SCD5
   Evidence: PMID 15907797, 17530838, 18286258

112. L-Histidine:4-Aminobutanoate Ligase (AMP-Forming), EC 6.3.2.11
   ATP + 4-Aminobutanoate + L-Histidine => 2 H+ + AMP + Diphosphate + Homocarnosine  (cytosol)
   Genes: CARNS1
   Evidence: PMID 448355, 487087

113. Alpha-Aminobutyryl Histidine Hydrolase, EC 3.4.13.3
   H2O + H+ + Homocarnosine => 4-Aminobutanoate + L-Histidine  (cytosol)
   Evidence: PMID 2334521, 4026801

114. 3, 4-Dihydroxymandelaldehyde:NAD+ Oxidoreductase Tyrosine Metabolism, EC 1.2.1.5
   2 H+ + NADH + 3,4-Dihydroxymandelate => H2O + NAD+ + 3,4-Dihydroxymandelaldehyde  (mitochondrion)
   Genes: ALDH3B1 or ALDH3A1 or ALDH3B2 or ALDH1A3
   Evidence: PMID 10424772, 11958479, 3466164

115. 3, 4-Dihydroxymandelaldehyde:NADP+ Oxidoreductase Tyrosine Metabolism, EC 1.2.1.5
   H2O + NADP+ + 3,4-Dihydroxymandelaldehyde => 2 H+ + NADPH + 3,4-Dihydroxymandelate  (mitochondrion)
   Genes: ALDH3B1 or ALDH3A1 or ALDH3B2 or ALDH1A3
   Evidence: PMID 11790142, 12604221

116. 3-Methoxy-4-Hydroxyphenylacetaldehyde:NAD+ Oxidoreductase Tyrosine Metabolism, EC 1.2.1.5
   2 H+ + NADH + Homovanillate => H2O + NAD+ + (4-Hydroxy-3-Methoxyphenyl)Acetaldehyde  (mitochondrion)
   Genes: ALDH3B1 or ALDH3A1 or ALDH3B2 or ALDH1A3
   Evidence: PMID 17379813, 18621017

117. 3-Methoxy-4-Hydroxyphenylacetaldehyde:NADP+ Oxidoreductase Tyrosine Metabolism, EC 1.2.1.5
   H2O + NADP+ + (4-Hydroxy-3-Methoxyphenyl)Acetaldehyde => 2 H+ + NADPH + Homovanillate  (mitochondrion)
   Genes: ALDH3B1 or ALDH3A1 or ALDH3B2 or ALDH1A3
   Evidence: PMID 1898068

118. 3-Methoxy-4-Hydroxyphenylglycolaldehyde:NAD+ Oxidoreductase Tyrosine Metabolism, EC 1.2.1.5
   2 H+ + NADH + 3-Methoxy-4-Hydroxymandelate => H2O + NAD+ + 3-Methoxy-4-Hydroxyphenylglycolaldehyde  (mitochondrion)
   Genes: ALDH3B1 or ALDH3A1 or ALDH3B2 or ALDH1A3
   Evidence: PMID 17379813, 18621017

119. 3-Methoxy-4-Hydroxyphenylglycolaldehyde:NADP+ Oxidoreductase Tyrosine Metabolism, EC 1.2.1.5
   H2O + NADP+ + 3-Methoxy-4-Hydroxyphenylglycolaldehyde => 2 H+ + NADPH + 3-Methoxy-4-Hydroxymandelate  (mitochondrion)
   Genes: ALDH3B1 or ALDH3A1 or ALDH3B2 or ALDH1A3
   Evidence: PMID 17379813, 18621017

120. Sterol O-Acyltransferase, EC 2.3.1.26
   Cholesterol + Palmitoyl Coenzyme A (N-C16:0 Coenzyme A) => CoA + Cholest-5-En-3Beta-Yl Hexadecanoate  (endoplasmic reticulum)
   Genes: SOAT1 or SOAT2
   Evidence: PMID 2760547, 7822296, 9242919

121. Sterol Esterase, EC 3.1.1.13
   H2O + Cholest-5-En-3Beta-Yl Hexadecanoate => H+ + Cholesterol + Hexadecanoate (N-C16:0)  (endoplasmic reticulum)
   Genes: LIPA or CEL
   Evidence: PMID 11230747, 8112342

122. Sterol O-Acyltransferase, EC 2.3.1.26
   Cholesterol + Trans-Hexadec-2-Enoyl Coenzyme A => CoA + Cholest-5-En-3Beta-Yl (9Z-Hexadecenoate)  (endoplasmic reticulum)
   Genes: SOAT1 or SOAT2
   Evidence: PMID 2760547, 7822296, 9242919

123. Sterol Esterase, EC 3.1.1.13
   H2O + Cholest-5-En-3Beta-Yl (9Z-Hexadecenoate) => H+ + Cholesterol + Hexadecenoate (N-C16:1)  (endoplasmic reticulum)
   Genes: LIPA or CEL
   Evidence: PMID 11230747, 8112342

124. Sterol O-Acyltransferase, EC 2.3.1.26
   Cholesterol + Stearoyl Coenzyme A (N-C18:0 Coenzyme A) => CoA + Cholest-5-En-3Beta-Yl Octadecanoate  (endoplasmic reticulum)
   Genes: SOAT1 or SOAT2
   Evidence: PMID 2760547, 7822296, 9242919

125. Sterol Esterase, EC 3.1.1.13
   H2O + Cholest-5-En-3Beta-Yl Octadecanoate => H+ + Cholesterol + Octadecanoate (N-C18:0)  (endoplasmic reticulum)
   Genes: LIPA or CEL
   Evidence: PMID 11230747, 8112342

126. Sterol O-Acyltransferase, EC 2.3.1.26
   Cholesterol + Octadecenoyl Coenzyme A (N-C18:1 Coenzyme A) => CoA + Cholest-5-En-3B-Yl (9Z-Octadecenoate)  (endoplasmic reticulum)
   Genes: SOAT1 or SOAT2
   Evidence: PMID 2760547, 7822296, 9242919

127. Sterol Esterase, EC 3.1.1.13
   H2O + Cholest-5-En-3B-Yl (9Z-Octadecenoate) => H+ + Cholesterol + Octadecenoate (N-C18:1)  (endoplasmic reticulum)
   Genes: LIPA or CEL
   Evidence: PMID 11230747, 8112342

128. Sterol O-Acyltransferase, EC 2.3.1.26
   Cholesterol + Linoleic Coenzyme A => CoA + Cholest-5-En-3Beta-Yl (9Z,12Z-Octadecadienoate)  (endoplasmic reticulum)
   Genes: SOAT1 or SOAT2
   Evidence: PMID 2760547, 7822296, 9242919

129. Sterol Esterase, EC 3.1.1.13
   H2O + Cholest-5-En-3Beta-Yl (9Z,12Z-Octadecadienoate) => H+ + Cholesterol + Linoleate  (endoplasmic reticulum)
   Genes: LIPA or CEL
   Evidence: PMID 11230747, 8112342

130. Sterol O-Acyltransferase, EC 2.3.1.26
   Cholesterol + Gamma-Linolenoyl Coenzyme A => CoA + Cholest-5-En-3Beta-Yl (9Z,12Z,15Z-Octadecatrienoate)  (endoplasmic reticulum)
   Genes: SOAT1 or SOAT2
   Evidence: PMID 2760547, 7822296, 9242919

131. Sterol Esterase, EC 3.1.1.13
   H2O + Cholest-5-En-3Beta-Yl (9Z,12Z,15Z-Octadecatrienoate) => H+ + Cholesterol + Alpha-Linolenate  (endoplasmic reticulum)
   Genes: LIPA or CEL
   Evidence: PMID 11230747, 8112342

132. Sterol O-Acyltransferase, EC 2.3.1.26
   Cholesterol + Gamma-Linolenoyl Coenzyme A => CoA + Cholesterol-Ester-Gamma-Lin  (endoplasmic reticulum)
   Genes: SOAT1 or SOAT2
   Evidence: PMID 2760547, 7822296, 9242919

133. Sterol Esterase, EC 3.1.1.13
   H2O + Cholesterol-Ester-Gamma-Lin => H+ + Cholesterol + Gamma-Linolenate  (endoplasmic reticulum)
   Genes: LIPA or CEL
   Evidence: PMID 11230747, 8112342

134. Sterol O-Acyltransferase, EC 2.3.1.26
   Cholesterol + Arachidonoyl Coenzyme A => CoA + Cholest-5-En-3Beta-Yl (5Z,8Z,11Z,14Z-Eicosatetraenoate)  (endoplasmic reticulum)
   Genes: SOAT1 or SOAT2
   Evidence: PMID 2760547, 7822296, 9242919

135. Sterol Esterase, EC 3.1.1.13
   H2O + Cholest-5-En-3Beta-Yl (5Z,8Z,11Z,14Z-Eicosatetraenoate) => Arachidonate + H+ + Cholesterol  (endoplasmic reticulum)
   Genes: LIPA or CEL
   Evidence: PMID 11230747, 8112342

136. Glucuronosyltransferase, EC 2.4.1.17
   Uridine-5'-Diphosphate-Glucuronate + 3'-Carboxy-Alpha-Chromanol => Uridine Diphosphate + Alpha-Cehc-Glucuronide  (cytosol)
   Genes: UGT1A1
   Evidence: PMID 10191290

137. Beta-Glucuronidase, EC 3.2.1.31
   H2O + Alpha-Cehc-Glucuronide => H+ + D-Glucuronate + 3'-Carboxy-Alpha-Chromanol  (cytosol)
   Genes: KL
   Evidence: PMID 10191290, 10690708, 11087858, 11818531

138. Glucuronosyltransferase, EC 2.4.1.17
   Uridine-5'-Diphosphate-Glucuronate + Gama-Carboxyethyl-Hydroxychroman => Uridine Diphosphate + Gama-Cehc-Glucuronide  (cytosol)
   Genes: UGT1A1
   Evidence: PMID 10191290

139. Beta-Glucuronidase, EC 3.2.1.31
   H2O + Gama-Cehc-Glucuronide => H+ + D-Glucuronate + Gama-Carboxyethyl-Hydroxychroman  (cytosol)
   Genes: KL
   Evidence: PMID 10191290

Boundary reactions, extracellular space, both ways: 1-Phosphatidyl-1D-Myo-Inositol; (12S)-12-hydroxyheptadeca-5,8,10-trienoic acid (12S-HHT); 5-S-Glutathionyl-L-Dopa; 5-S-Cysteinylglycine Dopa; 5-S-Cysteinyldopa; Galactosyl Glucosyl Ceramide; Gibberellin A1; Ganglioside Gm1; N-Acetyl-Beta-D-Galactosaminyl-(1->4)-[Alpha-N-Acetylneuraminosyl-(2->3)]-Beta-D-Galactosyl-Beta-D-Glucosyl-(1<->1)-Ceramide Anion; Gm1B; Gd1B; Gt1B; Nicotinamide Adenine Dinucleotide - Reduced.

Subsystem: Miscellaneous